P1_G5 (Mvgnu/glyclact): Alanine and Aspartate Metabolism
Organism: an organism or community that the file does not name
8 reactions and 13 genes.
The model file names no subsystems; reactions are grouped by the subsystem or pathway that their identifiers have in BiGG, VMH, KEGG or MetaCyc, so a group may be only a fragment of its pathway.

1. Alanine racemase (ALAR), EC 5.1.1.1
   L-Alanine ⇌ D-Alanine  (cytosol)
   Genes: IMGEGHBA_03020 or IMGEGHBA_04006 or IMGEGHBA_04306

2. D-Amino acid dehydrogenase (DAAD), EC 1.4.99.1
   D-Alanine + Flavin adenine dinucleotide oxidized + H2O → Flavin adenine dinucleotide reduced + Ammonium + Pyruvate  (cytosol)
   Genes: IMGEGHBA_04305

3. L-alanine transaminase (ALATA_L), EC 2.6.1.2
   2-Oxoglutarate + L-Alanine ⇌ L-Glutamate + Pyruvate  (cytosol)
   Genes: IMGEGHBA_00332 or IMGEGHBA_01796

4. Aspartate transaminase (ASPTA), EC 2.6.1.1
   2-Oxoglutarate + L-Aspartate ⇌ L-Glutamate + Oxaloacetate  (cytosol)
   Genes: IMGEGHBA_00117 or IMGEGHBA_01434 or IMGEGHBA_01796 or IMGEGHBA_02936

5. Aspartate racemase (ASPR), EC 5.1.1.13
   D-Aspartate ⇌ L-Aspartate  (cytosol)
   Genes: IMGEGHBA_01113

6. Asparagine synthase (glutamine-hydrolysing) (ASNS1), EC 6.3.5.4
   L-Aspartate + ATP + L-Glutamine + H2O → AMP + L-Asparagine + L-Glutamate + H+ + Diphosphate  (cytosol)
   Genes: IMGEGHBA_04508

7. L-asparaginase (ASNN), EC 3.5.1.1, 3.5.1.38, 3.5.5.4
   L-Asparagine + H2O → L-Aspartate + Ammonium  (cytosol)
   Genes: IMGEGHBA_03636

8. L-aspartase (ASPT), EC 4.3.1.1
   L-Aspartate → Fumarate + Ammonium  (cytosol)
   Genes: IMGEGHBA_03634